Lactobacillus fuchuensis DSM 14340 = JCM 11249 (Tjmoutinho/Lactobacillus): Primary bile acid biosynthesis
Organism: Latilactobacillus fuchuensis DSM 14340 = JCM 11249
6 reactions and 4 genes.
The model file names no subsystems; reactions are grouped by the subsystem or pathway that their identifiers have in BiGG, VMH, KEGG or MetaCyc, so a group may be only a fragment of its pathway.

1. chenodeoxycholoyltaurine amidohydrolase, EC 3.5.1.24, 3.5.1.74
   H2O + Taurochenodeoxycholate ⇌ Taurine + Chenodiol  (cytosol)
   Genes: 1423747_._3_._peg_._1370 or 1423747_._3_._peg_._1949 or 1423747_._3_._peg_._497

2. Taurocholate amidohydrolase, EC 3.5.1.24
   H2O + Taurocholate ⇌ Taurine + Cholate  (cytosol)
   Genes: 1423747_._3_._peg_._1370 or 1423747_._3_._peg_._1949 or 1423747_._3_._peg_._497

3. Glycocholate amidohydrolase, EC 3.5.1.24
   H2O + Glycocholate ⇌ Glycine + Cholate  (cytosol)
   Genes: 1423747_._3_._peg_._1370 or 1423747_._3_._peg_._1949 or 1423747_._3_._peg_._497

4. Glycochenodeoxycholate amidohydrolase, EC 3.5.1.24
   H2O + Glycochenodeoxycholate ⇌ Glycine + Chenodiol  (cytosol)
   Genes: 1423747_._3_._peg_._1370 or 1423747_._3_._peg_._1949 or 1423747_._3_._peg_._497

5. 3alpha,7alpha,12alpha-trihydroxy-5beta-cholanoyl-CoA:propanoyl-CoA C-acyltransferase, EC 2.3.1.176
   Propionyl-CoA + Choloyl-CoA ⇌ CoA + 3alpha,7alpha,12alpha-Trihydroxy-5beta-24-oxocholestanoyl-CoA  (cytosol)
   Genes: 1423747_._3_._peg_._178

6. Propanoyl-CoA:acetyl-CoA C-acyltransferase, EC 2.3.1.176
   Propionyl-CoA + Chenodeoxycholoyl-CoA ⇌ CoA + 3alpha,7alpha-Dihydroxy-5beta-24-oxocholestanoyl-CoA  (cytosol)
   Genes: 1423747_._3_._peg_._178

Genes: 1423747_._3_._peg_._1370, 1423747_._3_._peg_._1949, 1423747_._3_._peg_._497, 1423747_._3_._peg_._178